A KEGG organism pathway
Organism: Orcinus orca (killer whale) (Eukaryotes > Animals > Mammals > Artiodactyla)
The steps and any description are KEGG's general ones. This genome's genes are matched to them by orthology.

[Reaction sequence 1]
Step 1: ADP => dADP. dADP + Thioredoxin disulfide + H2O <=> Thioredoxin + ADP (R02017, EC 1.17.4.1). Catalysed by ribonucleoside-diphosphate reductase subunit M1: RRM1 (101285550); ribonucleoside-diphosphate reductase subunit M2: RRM2 (101270798), RRM2B (101273644), 105748332.
Step 2: dADP <=> dATP. ATP + dADP <=> ADP + dATP (R01137, EC 2.7.4.6). Catalysed by nucleoside-diphosphate kinase: NME4 (101271601), NME3 (101282221), NME6 (101283195), NME7 (101285935), NME1 (101286238), 105747718; adenylate/nucleoside-diphosphate kinase: AK9 (101275900).
Step 3: New starting compound: GDP => dGDP. dGDP + Thioredoxin disulfide + H2O <=> GDP + Thioredoxin (R02019, EC 1.17.4.1). Catalysed by ribonucleoside-diphosphate reductase subunit M1: RRM1; ribonucleoside-diphosphate reductase subunit M2: RRM2, RRM2B, 105748332.
Step 4: dGDP <=> dGTP. ATP + dGDP <=> ADP + dGTP (R01857, EC 2.7.4.6). Catalysed by nucleoside-diphosphate kinase: NME4, NME3, NME6, NME7, NME1, 105747718; adenylate/nucleoside-diphosphate kinase: AK9.
Step 5: New starting compound: CDP => dCDP. dCDP + Thioredoxin disulfide + H2O <=> Thioredoxin + CDP (R02024, EC 1.17.4.1). Catalysed by ribonucleoside-diphosphate reductase subunit M1: RRM1; ribonucleoside-diphosphate reductase subunit M2: RRM2, RRM2B, 105748332.
Step 6: dCDP <=> dCTP. ATP + dCDP <=> ADP + dCTP (R02326, EC 2.7.4.6). Catalysed by nucleoside-diphosphate kinase: NME4, NME3, NME6, NME7, NME1, 105747718; adenylate/nucleoside-diphosphate kinase: AK9.
Step 7: New starting compound: UDP <=> dUDP. dUDP + Thioredoxin disulfide + H2O <=> Thioredoxin + UDP (R02018, EC 1.17.4.1). Catalysed by ribonucleoside-diphosphate reductase subunit M1: RRM1; ribonucleoside-diphosphate reductase subunit M2: RRM2, RRM2B, 105748332.
Step 8: dUDP <=> dUTP. ATP + dUDP <=> ADP + dUTP (R02331, EC 2.7.4.6). Catalysed by nucleoside-diphosphate kinase: NME4, NME3, NME6, NME7, NME1, 105747718; adenylate/nucleoside-diphosphate kinase: AK9.

[Reaction sequence 2]
Step 1: AMP => IMP. AMP + H2O <=> IMP + Ammonia (R00181, EC 3.5.4.6). Catalysed by AMP deaminase: AMPD1 (101274633), AMPD2 (101277956), AMPD3 (101279744).
Step 2: IMP => Inosine. IMP + H2O <=> Inosine + Orthophosphate (R01126, EC 3.1.3.5). Catalysed by 5'-nucleotidase: NT5M (101271586), NT5DC4 (101280327), NT5C2 (101281878), NT5C1B (101283754), NT5C1A (101286524), NT5C (101290055); 5'-nucleotidase: NT5E (101276001).
Step 3: From the substrate of step 1: AMP => Adenosine. AMP + H2O <=> Adenosine + Orthophosphate (R00183, EC 3.1.3.5). Catalysed by 5'-nucleotidase: NT5M, NT5DC4, NT5C2, NT5C1B, NT5C1A, NT5C; 5'-nucleotidase: NT5E.
Step 4: Adenosine => Inosine. Adenosine + H2O <=> Inosine + Ammonia (R01560, EC 3.5.4.4). Catalysed by adenosine deaminase: ADA (101289326); purine-nucleoside/S-methyl-5'-thioadenosine phosphorylase / adenosine deaminase: LACC1 (101286464); adenosine deaminase CECR1: ADA2 (101274910).
Step 5: Inosine <=> Hypoxanthine. Inosine + Orthophosphate <=> Hypoxanthine + alpha-D-Ribose 1-phosphate (R01863, EC 2.4.2.1). Catalysed by purine-nucleoside phosphorylase: PNP (101274275); purine-nucleoside/S-methyl-5'-thioadenosine phosphorylase / adenosine deaminase: LACC1.
Step 6: Hypoxanthine => Xanthine. Hypoxanthine + NAD+ + H2O <=> Xanthine + NADH + H+ (R01768, EC 1.17.1.4). Catalysed by xanthine dehydrogenase/oxidase: XDH (101284574). Alternatively: Hypoxanthine + Oxygen + H2O <=> Xanthine + Hydrogen peroxide (R01769, EC 1.17.3.2). Catalysed by xanthine dehydrogenase/oxidase: XDH.
Step 7: Xanthine => Urate. Xanthine + NAD+ + H2O <=> Urate + NADH + H+ (R02103, EC 1.17.1.4). Catalysed by xanthine dehydrogenase/oxidase: XDH. Alternatively: Xanthine + H2O + Oxygen <=> Urate + Hydrogen peroxide (R02107, EC 1.17.3.2). Catalysed by xanthine dehydrogenase/oxidase: XDH.

[Reaction sequence 3]
Step 1: UDP <=> dUDP. Reaction R02018 (RRM1, RRM2, RRM2B, 105748332), as in step 7 of reaction sequence 1.
Step 2: dUDP <=> dUTP. Reaction R02331 (NME4, NME3, NME6, NME7, NME1, 105747718, AK9), as in step 8 of reaction sequence 1.
Step 3: dUTP => dUMP. dUTP + H2O <=> dUMP + Diphosphate (R02100, EC 3.6.1.23). Catalysed by dUTP diphosphatase: 101271467, DUT (101272074), 101274217.
Step 4: dUMP => dTMP. dUMP + 5,10-Methylenetetrahydrofolate <=> Dihydrofolate + dTMP (R02101, EC 2.1.1.45). Catalysed by thymidylate synthase: TYMS (101280913).
Step 5: dTMP => dTDP. ATP + dTMP <=> ADP + dTDP (R02094, EC 2.7.4.9). Catalysed by dTMP kinase: DTYMK (101285379).
Step 6: dTDP <=> dTTP. ATP + dTDP <=> ADP + dTTP (R02093, EC 2.7.4.6). Catalysed by nucleoside-diphosphate kinase: NME4, NME3, NME6, NME7, NME1, 105747718; adenylate/nucleoside-diphosphate kinase: AK9.

[Reaction sequence 4]
Step 1: IMP => N6-(1,2-Dicarboxyethyl)-AMP. GTP + IMP + L-Aspartate <=> GDP + Orthophosphate + N6-(1,2-Dicarboxyethyl)-AMP (R01135, EC 6.3.4.4). Catalysed by adenylosuccinate synthase: ADSS1 (101272802), ADSS2 (101289375).
Step 2: N6-(1,2-Dicarboxyethyl)-AMP => AMP. N6-(1,2-Dicarboxyethyl)-AMP <=> Fumarate + AMP (R01083, EC 4.3.2.2). Catalysed by adenylosuccinate lyase: ADSL (101285115).
Step 3: AMP <=> ADP. ATP + AMP <=> 2 ADP (R00127, EC 2.7.4.3). Catalysed by adenylate kinase: AK4 (101275632), AK8 (101276085), AK7 (101277869), AK1 (101279296), AK5 (101284193), AK2 (101287535); adenylate kinase: AK6 (102314695); adenylate/nucleoside-diphosphate kinase: AK9. Alternatively: Nucleoside triphosphate + AMP <=> NDP + ADP (R00333, EC 2.7.4.10). Catalysed by nucleoside-triphosphate--adenylate kinase: AK3 (101274454).
Step 4: ADP <=> ATP. ATP + NDP <=> ADP + Nucleoside triphosphate (R00331, EC 2.7.4.6). Catalysed by nucleoside-diphosphate kinase: NME4, NME3, NME6, NME7, NME1, 105747718; adenylate/nucleoside-diphosphate kinase: AK9.

[Reaction sequence 5]
Step 1: IMP => Xanthosine 5'-phosphate. IMP + NAD+ + H2O <=> Xanthosine 5'-phosphate + NADH + H+ (R01130, EC 1.1.1.205). Catalysed by IMP dehydrogenase: IMPDH2 (101269275), IMPDH1 (101280143), 101289728.
Step 2: Xanthosine 5'-phosphate => GMP. ATP + Xanthosine 5'-phosphate + Ammonia <=> AMP + Diphosphate + GMP (R01230, EC 6.3.5.2). Catalysed by GMP synthase (glutamine-hydrolysing): GMPS (101278214). Alternatively: ATP + Xanthosine 5'-phosphate + L-Glutamine + H2O <=> AMP + Diphosphate + GMP + L-Glutamate (R01231, EC 6.3.5.2). Catalysed by GMP synthase (glutamine-hydrolysing): GMPS.
Step 3: GMP <=> GDP. ATP + GMP <=> ADP + GDP (R00332, EC 2.7.4.8). Catalysed by guanylate kinase: GUK1 (101281295).
Step 4: GDP <=> GTP. ATP + GDP <=> ADP + GTP (R00330, EC 2.7.4.6). Catalysed by nucleoside-diphosphate kinase: NME4, NME3, NME6, NME7, NME1, 105747718; adenylate/nucleoside-diphosphate kinase: AK9.

[Reaction sequence 6]
Step 1: UMP <=> UDP. ATP + UMP <=> ADP + UDP (R00158, EC 2.7.4.14). Catalysed by UMP-CMP kinase: CMPK1 (101270951); UMP-CMP kinase 2, mitochondrial: CMPK2 (101282238).
Step 2: UDP <=> UTP. ATP + UDP <=> ADP + UTP (R00156, EC 2.7.4.6). Catalysed by nucleoside-diphosphate kinase: NME4, NME3, NME6, NME7, NME1, 105747718; adenylate/nucleoside-diphosphate kinase: AK9.
Step 3: UTP => CTP. ATP + UTP + Ammonia <=> ADP + Orthophosphate + CTP (R00571, EC 6.3.4.2). Catalysed by CTP synthase: CTPS1 (101278541), CTPS2 (101281731). Alternatively: ATP + UTP + L-Glutamine + H2O <=> ADP + Orthophosphate + CTP + L-Glutamate (R00573, EC 6.3.4.2). Catalysed by CTP synthase: CTPS1, CTPS2.
Step 4: CTP <=> CDP. ATP + CDP <=> ADP + CTP (R00570, EC 2.7.4.6). Catalysed by nucleoside-diphosphate kinase: NME4, NME3, NME6, NME7, NME1, 105747718; adenylate/nucleoside-diphosphate kinase: AK9.

[Reaction sequence 7]
Step 1: GMP => Guanosine. GMP + H2O <=> Guanosine + Orthophosphate (R01227, EC 3.1.3.5). Catalysed by 5'-nucleotidase: NT5M, NT5DC4, NT5C2, NT5C1B, NT5C1A, NT5C; 5'-nucleotidase: NT5E.
Step 2: Guanosine <=> Guanine. Guanosine + Orthophosphate <=> Guanine + alpha-D-Ribose 1-phosphate (R02147, EC 2.4.2.1). Catalysed by purine-nucleoside phosphorylase: PNP; purine-nucleoside/S-methyl-5'-thioadenosine phosphorylase / adenosine deaminase: LACC1.
Step 3: Guanine => Xanthine. Guanine + H2O <=> Xanthine + Ammonia (R01676, EC 3.5.4.3). Catalysed by guanine deaminase: GDA (101272116).
Step 4: Xanthine => Urate. Reaction R02103 (XDH), as in step 7 of reaction sequence 2. Alternatively: Reaction R02107 (XDH), as in step 7 of reaction sequence 2.

[Further reactions]
  ADP => AMP. ADP + H2O <=> AMP + Orthophosphate (R00122, EC 3.6.1.5). Catalysed by apyrase: ENTPD1 (101284487), ENTPD3 (101288931).
  Adenine <=> AMP. AMP + Diphosphate <=> Adenine + 5-Phospho-alpha-D-ribose 1-diphosphate (R00190, EC 2.4.2.7). Catalysed by adenine phosphoribosyltransferase: APRT (101273799).
  Hypoxanthine => IMP. IMP + Diphosphate <=> Hypoxanthine + 5-Phospho-alpha-D-ribose 1-diphosphate (R01132, EC 2.4.2.8). Catalysed by hypoxanthine phosphoribosyltransferase: 101269848, HPRT1 (101273934), 101282725, 101283390.
  GDP => GMP. GDP + H2O <=> GMP + Orthophosphate (R00328, EC 3.6.1.5, 3.6.1.6). Catalysed by apyrase: ENTPD1, ENTPD3; ectonucleoside triphosphate diphosphohydrolase 5/6: ENTPD5 (101279340), ENTPD6 (101285084); ectonucleoside triphosphate diphosphohydrolase 4: ENTPD4 (101274835).
  GMP => IMP. IMP + Ammonia + NADP+ <=> GMP + NADPH + H+ (R01134, EC 1.7.1.7). Catalysed by GMP reductase: GMPR2 (101270249), GMPR (101273780).
  Deoxyguanosine => dGMP. ATP + Deoxyguanosine <=> ADP + dGMP (R01967, EC 2.7.1.113). Catalysed by deoxycitidine/deoxyadenosine/deoxyguanosine kinase: DCK (101281945); deoxyguanosine kinase: DGUOK (101270151).
  dGMP => Deoxyguanosine. dGMP + H2O <=> Deoxyguanosine + Orthophosphate (R01968, EC 3.1.3.5, 3.1.3.89). Catalysed by 5'-nucleotidase: NT5M, NT5DC4, NT5C2, NT5C1B, NT5C1A, NT5C; 5'-deoxynucleotidase: HDDC2 (101273742); 5'-nucleotidase: NT5E.
  Deoxyguanosine <=> Guanine. Deoxyguanosine + Orthophosphate <=> Guanine + 2-Deoxy-D-ribose 1-phosphate (R01969, EC 2.4.2.1). Catalysed by purine-nucleoside phosphorylase: PNP.
  Guanine => GMP. GMP + Diphosphate <=> Guanine + 5-Phospho-alpha-D-ribose 1-diphosphate (R01229, EC 2.4.2.8). Catalysed by hypoxanthine phosphoribosyltransferase: 101269848, HPRT1, 101282725, 101283390.
  dGMP <=> dGDP. ATP + dGMP <=> ADP + dGDP (R02090, EC 2.7.4.8). Catalysed by guanylate kinase: GUK1.
  CDP => CMP. CDP + H2O <=> CMP + Orthophosphate (R00514, EC 3.6.1.5). Catalysed by apyrase: ENTPD1, ENTPD3.
  UMP => Uridine. UMP + H2O <=> Uridine + Orthophosphate (R00963, EC 3.1.3.5). Catalysed by 5'-nucleotidase: NT5M, NT5DC4, NT5C2, NT5C1B, NT5C1A, NT5C; 5'-nucleotidase: NT5E.
  Uridine => UMP. ATP + Uridine <=> ADP + UMP (R00964, EC 2.7.1.48). Catalysed by uridine kinase: UCKL1 (101277545), UCK2 (101277669), UCK1 (101278231).
  Uridine => UMP. GTP + Uridine <=> GDP + UMP (R00968, EC 2.7.1.48). Catalysed by uridine kinase: UCKL1, UCK2, UCK1.
  Uridine <=> Uracil. Uridine + Orthophosphate <=> Uracil + alpha-D-Ribose 1-phosphate (R01876, EC 2.4.2.3). Catalysed by uridine phosphorylase: UPP1 (101271873), UPP2 (101285618).
  CMP => Cytidine. CMP + H2O <=> Cytidine + Orthophosphate (R00511, EC 3.1.3.5, 3.1.3.91). Catalysed by 5'-nucleotidase: NT5M, NT5DC4, NT5C2, NT5C1B, NT5C1A, NT5C; 5'-nucleotidase: NT5E; 7-methylguanosine nucleotidase: NT5C3A (101273007), NT5C3B (101276215).
  Cytidine => CMP. ATP + Cytidine <=> ADP + CMP (R00513, EC 2.7.1.48). Catalysed by uridine kinase: UCKL1, UCK2, UCK1.
  CMP <=> CDP. ATP + CMP <=> ADP + CDP (R00512, EC 2.7.4.14). Catalysed by UMP-CMP kinase: CMPK1; UMP-CMP kinase 2, mitochondrial: CMPK2.
  Cytidine => CMP. GTP + Cytidine <=> GDP + CMP (R00517, EC 2.7.1.48). Catalysed by uridine kinase: UCKL1, UCK2, UCK1.
  Cytidine => Uridine. Cytidine + H2O <=> Uridine + Ammonia (R01878, EC 3.5.4.5). Catalysed by cytidine deaminase: CDA (101287644).
  dCTP => dCMP. dCTP + H2O <=> dCMP + Diphosphate (R01668, EC 3.6.1.12). Catalysed by dCTP diphosphatase: DCTPP1 (101278397).
  dCMP => dUMP. dCMP + H2O <=> dUMP + Ammonia (R01663, EC 3.5.4.12). Catalysed by dCMP deaminase: DCTD (101287679).
  dUMP => dUDP. ATP + dUMP <=> ADP + dUDP (R02098, EC 2.7.4.9). Catalysed by dTMP kinase: DTYMK.
  dUMP => Deoxyuridine. dUMP + H2O <=> Deoxyuridine + Orthophosphate (R02102, EC 3.1.3.5, 3.1.3.89). Catalysed by 5'-nucleotidase: NT5M, NT5DC4, NT5C2, NT5C1B, NT5C1A, NT5C; 5'-deoxynucleotidase: HDDC2; 5'-nucleotidase: NT5E.
  Deoxyuridine => dUMP. ATP + Deoxyuridine <=> ADP + dUMP (R02099, EC 2.7.1.21). Catalysed by thymidine kinase: TK2 (101281107), TK1 (101284339).
  dCMP => Deoxycytidine. dCMP + H2O <=> Deoxycytidine + Orthophosphate (R01664, EC 3.1.3.5, 3.1.3.89). Catalysed by 5'-nucleotidase: NT5M, NT5DC4, NT5C2, NT5C1B, NT5C1A, NT5C; 5'-deoxynucleotidase: HDDC2; 5'-nucleotidase: NT5E.
  Deoxycytidine => dCMP. ATP + Deoxycytidine <=> ADP + dCMP (R01666, EC 2.7.1.74). Catalysed by deoxycitidine/deoxyadenosine/deoxyguanosine kinase: DCK.
  dCMP <=> dCDP. ATP + dCMP <=> ADP + dCDP (R01665, EC 2.7.4.14). Catalysed by UMP-CMP kinase: CMPK1; UMP-CMP kinase 2, mitochondrial: CMPK2.
  Deoxycytidine => Deoxyuridine. Deoxycytidine + H2O <=> Deoxyuridine + Ammonia (R02485, EC 3.5.4.5). Catalysed by cytidine deaminase: CDA.
  dTMP => Thymidine. dTMP + H2O <=> Thymidine + Orthophosphate (R01569, EC 3.1.3.5, 3.1.3.89). Catalysed by 5'-nucleotidase: NT5M, NT5DC4, NT5C2, NT5C1B, NT5C1A, NT5C; 5'-deoxynucleotidase: HDDC2; 5'-nucleotidase: NT5E.
  Thymidine => dTMP. ATP + Thymidine <=> ADP + dTMP (R01567, EC 2.7.1.21). Catalysed by thymidine kinase: TK2, TK1.
  Thymidine <=> Thymine. Thymidine + Orthophosphate <=> Thymine + 2-Deoxy-D-ribose 1-phosphate (R01570, EC 2.4.2.4). Catalysed by thymidine phosphorylase: TYMP (101281927).
  dTDP => dTMP. dTDP + H2O <=> dTMP + Orthophosphate (R02092, EC 3.6.1.5). Catalysed by apyrase: ENTPD1, ENTPD3.
  dTTP => dTDP. dTTP + H2O <=> dTDP + Orthophosphate (R02095, EC 3.6.1.5). Catalysed by apyrase: ENTPD1, ENTPD3.
  dTTP => dTMP. dTTP + H2O <=> dTMP + Diphosphate (R11323, EC 3.6.1.9, 3.6.1.-). Catalysed by ectonucleotide pyrophosphatase/phosphodiesterase family member 1/3: ENPP1 (101286409), ENPP3 (101286661); putative bifunctional nucleoside triphosphate pyrophosphatase / methyltransferase: ASMTL (101280726).
  Adenosine <=> AMP. ATP + Adenosine <=> ADP + AMP (R00185, EC 2.7.1.20). Catalysed by adenosine kinase: ADK (101279566).
  Adenosine <=> Adenine. Adenosine + Orthophosphate <=> Adenine + alpha-D-Ribose 1-phosphate (R01561, EC 2.4.2.1). Catalysed by purine-nucleoside phosphorylase: PNP; purine-nucleoside/S-methyl-5'-thioadenosine phosphorylase / adenosine deaminase: LACC1.
  Xanthine => Xanthosine 5'-phosphate. Xanthosine 5'-phosphate + Diphosphate <=> Xanthine + 5-Phospho-alpha-D-ribose 1-diphosphate (R02142, EC 2.4.2.8). Catalysed by hypoxanthine phosphoribosyltransferase: 101269848, HPRT1, 101282725, 101283390.
  Xanthosine 5'-phosphate => Xanthosine. Xanthosine 5'-phosphate + H2O <=> Xanthosine + Orthophosphate (R02719, EC 3.1.3.5). Catalysed by 5'-nucleotidase: NT5M, NT5DC4, NT5C2, NT5C1B, NT5C1A, NT5C; 5'-nucleotidase: NT5E.
  Xanthosine <=> Xanthine. Xanthosine + Orthophosphate <=> Xanthine + alpha-D-Ribose 1-phosphate (R02297, EC 2.4.2.1). Catalysed by purine-nucleoside phosphorylase: PNP.
  ATP => ADP. ATP + H2O <=> ADP + Orthophosphate (R00086, EC 3.6.1.15, 3.6.1.5, 3.6.1.-). Catalysed by adenosinetriphosphatase: ENTPD2 (101275661); apyrase: ENTPD1, ENTPD3; nucleoside-triphosphatase: NTPCR (101284531).
  ATP => AMP. ATP + H2O <=> AMP + Diphosphate (R00087, EC 3.6.1.9). Catalysed by ectonucleotide pyrophosphatase/phosphodiesterase family member 1/3: ENPP1, ENPP3.
  GTP => GDP. GTP + H2O <=> GDP + Orthophosphate (R00335, EC 3.6.1.5). Catalysed by apyrase: ENTPD1, ENTPD3.
  GTP => GMP. GTP + H2O <=> GMP + Diphosphate (R00426, EC 3.6.1.9). Catalysed by ectonucleotide pyrophosphatase/phosphodiesterase family member 1/3: ENPP1, ENPP3.
  UTP => UDP. UTP + H2O <=> UDP + Orthophosphate (R00159, EC 3.6.1.5). Catalysed by apyrase: ENTPD1, ENTPD3.
  UTP => UMP. UTP + H2O <=> UMP + Diphosphate (R00662, EC 3.6.1.9, 3.6.1.-). Catalysed by ectonucleotide pyrophosphatase/phosphodiesterase family member 1/3: ENPP1, ENPP3; putative bifunctional nucleoside triphosphate pyrophosphatase / methyltransferase: ASMTL.
  CTP => CMP. CTP + H2O <=> CMP + Diphosphate (R00515, EC 3.6.1.9, 3.6.1.-). Catalysed by ectonucleotide pyrophosphatase/phosphodiesterase family member 1/3: ENPP1, ENPP3; putative bifunctional nucleoside triphosphate pyrophosphatase / methyltransferase: ASMTL.
  CTP => CDP. CTP + H2O <=> CDP + Orthophosphate (R00569, EC 3.6.1.5). Catalysed by apyrase: ENTPD1, ENTPD3.
  XTP => Xanthosine 5'-phosphate. XTP + H2O <=> Xanthosine 5'-phosphate + Diphosphate (R02720, EC 3.6.1.66). Catalysed by XTP/dITP diphosphohydrolase: ITPA (101288967).
  dIDP <=> dITP. ATP + dIDP <=> ADP + dITP (R03530, EC 2.7.4.6). Catalysed by nucleoside-diphosphate kinase: NME4, NME3, NME6, NME7, NME1, 105747718; adenylate/nucleoside-diphosphate kinase: AK9.
  dITP => 2'-Deoxyinosine 5'-phosphate. dITP + H2O <=> 2'-Deoxyinosine 5'-phosphate + Diphosphate (R03531, EC 3.6.1.66). Catalysed by XTP/dITP diphosphohydrolase: ITPA.
  2'-Deoxyinosine 5'-phosphate => Deoxyinosine. 2'-Deoxyinosine 5'-phosphate + H2O <=> Deoxyinosine + Orthophosphate (R12958, EC 3.1.3.5, 3.1.3.89). Catalysed by 5'-nucleotidase: NT5M, NT5DC4, NT5C2, NT5C1B, NT5C1A, NT5C; 5'-deoxynucleotidase: HDDC2; 5'-nucleotidase: NT5E.
  Deoxyinosine <=> Hypoxanthine. Deoxyinosine + Orthophosphate <=> Hypoxanthine + 2-Deoxy-D-ribose 1-phosphate (R02748, EC 2.4.2.1). Catalysed by purine-nucleoside phosphorylase: PNP.
  dIDP => 2'-Deoxyinosine 5'-phosphate. dIDP + H2O <=> 2'-Deoxyinosine 5'-phosphate + Orthophosphate (R10235, EC 3.6.1.64). Catalysed by U8 snoRNA-decapping enzyme: NUDT16 (101280616).
  ITP => IDP. ITP + H2O <=> IDP + Orthophosphate (R00719, EC 3.6.1.5). Catalysed by apyrase: ENTPD1, ENTPD3.
  IDP <=> ITP. ATP + IDP <=> ADP + ITP (R00722, EC 2.7.4.6). Catalysed by nucleoside-diphosphate kinase: NME4, NME3, NME6, NME7, NME1, 105747718; adenylate/nucleoside-diphosphate kinase: AK9.
  IDP => IMP. IDP + H2O <=> IMP + Orthophosphate (R00961, EC 3.6.1.5, 3.6.1.6, 3.6.1.64). Catalysed by apyrase: ENTPD1, ENTPD3; ectonucleoside triphosphate diphosphohydrolase 5/6: ENTPD5, ENTPD6; ectonucleoside triphosphate diphosphohydrolase 4: ENTPD4; U8 snoRNA-decapping enzyme: NUDT16.
  dAMP <=> dADP. ATP + dAMP <=> ADP + dADP (R01547, EC 2.7.4.3). Catalysed by adenylate kinase: AK4, AK8, AK7, AK1, AK5, AK2; adenylate kinase: AK6; adenylate/nucleoside-diphosphate kinase: AK9.
  dAMP => Deoxyadenosine. dAMP + H2O <=> Deoxyadenosine + Orthophosphate (R02088, EC 3.1.3.5, 3.1.3.89). Catalysed by 5'-nucleotidase: NT5M, NT5DC4, NT5C2, NT5C1B, NT5C1A, NT5C; 5'-deoxynucleotidase: HDDC2; 5'-nucleotidase: NT5E.
  Deoxyadenosine => dAMP. ATP + Deoxyadenosine <=> ADP + dAMP (R02089, EC 2.7.1.76). Catalysed by deoxycitidine/deoxyadenosine/deoxyguanosine kinase: DCK.
  Deoxyadenosine => Deoxyinosine. Deoxyadenosine + H2O <=> Deoxyinosine + Ammonia (R02556, EC 3.5.4.4). Catalysed by adenosine deaminase: ADA; adenosine deaminase CECR1: ADA2.
  Deoxyadenosine <=> Adenine. Deoxyadenosine + Orthophosphate <=> Adenine + 2-Deoxy-D-ribose 1-phosphate (R02557, EC 2.4.2.1). Catalysed by purine-nucleoside phosphorylase: PNP.

Name of this pathway: Nucleotide metabolism - Orcinus orca (killer whale)
KEGG pathway oor01232
Class: Pathway map

[Modules complete in this genome]
  Adenine ribonucleotide biosynthesis, IMP => ADP,ATP (M00049)
  Guanine ribonucleotide biosynthesis, IMP => GDP,GTP (M00050)
  Pyrimidine ribonucleotide biosynthesis, UMP => UDP/UTP,CDP/CTP (M00052)
  Deoxyribonucleotide biosynthesis, ADP/GDP/CDP/UDP => dATP/dGTP/dCTP/dUTP (M00053)
  Pyrimidine deoxyribonucleotide biosynthesis, UDP => dTTP (M00938)
  Guanine ribonucleotide degradation, GMP => Urate (M00959)
  Adenine ribonucleotide degradation, AMP => Urate (M00958)
